A KEGG organism pathway
Organism: Xanthomonas sp. SI (Prokaryotes > Bacteria > other Gammaproteobacteria > Xanthomonas)
Genes are placed on KEGG's reference pathway by orthology. The organism may not use every step.

[Reaction sequence 1]
1) Pimeloyl-[acyl-carrier protein] => 8-Amino-7-oxononanoate. Pimeloyl-[acyl-carrier protein] + L-Alanine <=> 8-Amino-7-oxononanoate + Acyl-carrier protein + CO2 (R10124, EC 2.3.1.47). Catalysed by 8-amino-7-oxononanoate synthase: HEP75_00441.
2) New starting compound: Pimeloyl-CoA => 8-Amino-7-oxononanoate. Pimeloyl-CoA + L-Alanine <=> 8-Amino-7-oxononanoate + CoA + CO2 (R03210, EC 2.3.1.47). Catalysed by 8-amino-7-oxononanoate synthase: HEP75_00441.
3) 8-Amino-7-oxononanoate => 7,8-Diaminononanoate. S-Adenosyl-L-methionine + 8-Amino-7-oxononanoate <=> S-Adenosyl-4-methylthio-2-oxobutanoate + 7,8-Diaminononanoate (R03231, EC 2.6.1.62). Catalysed by adenosylmethionine---8-amino-7-oxononanoate aminotransferase: HEP75_01233.
4) 7,8-Diaminononanoate => Dethiobiotin. ATP + 7,8-Diaminononanoate + CO2 <=> ADP + Orthophosphate + Dethiobiotin (R03182, EC 6.3.3.3). Catalysed by dethiobiotin synthetase: HEP75_03630.
5) Dethiobiotin => Biotin. Dethiobiotin + Sulfur donor + 2 S-Adenosyl-L-methionine + 2 e- + 2 H+ <=> Biotin + 2 L-Methionine + 2 5'-Deoxyadenosine (R01078, EC 2.8.1.6). Catalysed by biotin synthase: HEP75_00442.

[Reaction sequence 2 (genes listed for only part of it)]
1) Malonyl-[acyl-carrier protein] => Malonyl-[acp] methyl ester. S-Adenosyl-L-methionine + Malonyl-[acyl-carrier protein] <=> S-Adenosyl-L-homocysteine + Malonyl-[acp] methyl ester (R09543, EC 2.1.1.197). Catalysed by malonyl-CoA O-methyltransferase: HEP75_00436, HEP75_02397.
2) Malonyl-[acp] methyl ester => 3-Ketoglutaryl-[acp] methyl ester. Malonyl-[acp] methyl ester + Malonyl-[acyl-carrier protein] <=> 3-Ketoglutaryl-[acp] methyl ester + CO2 + Acyl-carrier protein (R10115, EC 2.3.1.179, 2.3.1.41). Catalysed by 3-oxoacyl-[acyl-carrier-protein] synthase I: HEP75_03640, HEP75_04143; 3-oxoacyl-[acyl-carrier-protein] synthase II: fabF (HEP75_03141).
3) 3-Ketoglutaryl-[acp] methyl ester => 3-Hydroxyglutaryl-[acp] methyl ester. 3-Ketoglutaryl-[acp] methyl ester + NADPH + H+ <=> 3-Hydroxyglutaryl-[acp] methyl ester + NADP+ (R10116, EC 1.1.1.100). Catalysed by 3-oxoacyl-[acyl-carrier protein] reductase: HEP75_00437, HEP75_03043, fabG (HEP75_03143), HEP75_04147.
4) 3-Hydroxyglutaryl-[acp] methyl ester => Enoylglutaryl-[acp] methyl ester. 3-Hydroxyglutaryl-[acp] methyl ester <=> Enoylglutaryl-[acp] methyl ester + H2O (R10117, EC 4.2.1.59). Catalysed by 3-hydroxyacyl-[acyl-carrier-protein] dehydratase: HEP75_01545.
5) Enoylglutaryl-[acp] methyl ester => Glutaryl-[acp] methyl ester. Reaction R10118. No gene is listed for this step.
6) Glutaryl-[acp] methyl ester => 3-Ketopimeloyl-[acp] methyl ester. Glutaryl-[acp] methyl ester + Malonyl-[acyl-carrier protein] <=> 3-Ketopimeloyl-[acp] methyl ester + CO2 + Acyl-carrier protein (R10119, EC 2.3.1.179, 2.3.1.41). Catalysed by 3-oxoacyl-[acyl-carrier-protein] synthase I: HEP75_03640, HEP75_04143; 3-oxoacyl-[acyl-carrier-protein] synthase II: fabF.
7) 3-Ketopimeloyl-[acp] methyl ester => 3-Hydroxypimeloyl-[acp] methyl ester. 3-Ketopimeloyl-[acp] methyl ester + NADPH + H+ <=> 3-Hydroxypimeloyl-[acp] methyl ester + NADP+ (R10120, EC 1.1.1.100). Catalysed by 3-oxoacyl-[acyl-carrier protein] reductase: HEP75_00437, HEP75_03043, fabG, HEP75_04147.
8) 3-Hydroxypimeloyl-[acp] methyl ester => Enoylpimeloyl-[acp] methyl ester. 3-Hydroxypimeloyl-[acp] methyl ester <=> Enoylpimeloyl-[acp] methyl ester + H2O (R10121, EC 4.2.1.59). Catalysed by 3-hydroxyacyl-[acyl-carrier-protein] dehydratase: HEP75_01545.
9) Enoylpimeloyl-[acp] methyl ester => Pimeloyl-[acyl-carrier protein] methyl ester. Reaction R10122. No gene is listed for this step.
10) Pimeloyl-[acyl-carrier protein] methyl ester => Pimeloyl-[acyl-carrier protein]. Pimeloyl-[acyl-carrier protein] methyl ester + H2O <=> Pimeloyl-[acyl-carrier protein] + Methanol (R09725, EC 3.1.1.85). Catalysed by pimeloyl-[acyl-carrier protein] methyl ester esterase: HEP75_00439.

[Further reactions]
  8-Amino-7-(carboxyamino)nonanoate => Dethiobiotin. 8-Amino-7-(carboxyamino)nonanoate + ATP <=> Dethiobiotin + ADP + Orthophosphate (R12934, EC 6.3.3.3). Catalysed by dethiobiotin synthetase: HEP75_03630.
  Biotin => Biotinyl-5'-AMP. ATP + Biotin <=> Diphosphate + Biotinyl-5'-AMP (R01074, EC 6.3.4.15). Catalysed by BirA family transcriptional regulator, biotin operon repressor / biotin---[acetyl-CoA-carboxylase] ligase: HEP75_04053.
  Biotinyl-5'-AMP => Holo-[carboxylase]. Biotinyl-5'-AMP + Apo-[carboxylase] <=> AMP + Holo-[carboxylase] (R05145, EC 6.3.4.15). Catalysed by BirA family transcriptional regulator, biotin operon repressor / biotin---[acetyl-CoA-carboxylase] ligase: HEP75_04053.

[Compounds on the reference map, across all species]
L-Lysine; Urea; Biotin; 7,8-Diaminononanoate; Pimeloyl-CoA; 8-Amino-7-oxononanoate; Malonyl-[acyl-carrier protein]; Biotinyl-CoA; Dethiobiotin; Pimelate; Biocytin; Biotinyl-5'-AMP; Holo-[carboxylase]; Malonyl-[acp] methyl ester; Pimeloyl-[acyl-carrier protein]; Pimeloyl-[acyl-carrier protein] methyl ester; 3-Ketoglutaryl-[acp] methyl ester; 3-Hydroxyglutaryl-[acp] methyl ester; Enoylglutaryl-[acp] methyl ester; Glutaryl-[acp] methyl ester; 3-Ketopimeloyl-[acp] methyl ester; 3-Hydroxypimeloyl-[acp] methyl ester; Enoylpimeloyl-[acp] methyl ester; Bisnorbiotin; Tetranorbiotin; Biotin sulfoxide; Biotin sulfone; Long-chain acyl-[acyl-carrier protein]; 8-Amino-7-(carboxyamino)nonanoate

Name of this pathway: Biotin metabolism - Xanthomonas sp. SI
KEGG pathway xai00780
Class: Metabolism > Metabolism of cofactors and vitamins

Biotin (vitamin H or vitamin B7) is the essential cofactor of biotin-dependent carboxylases, such as pyruvate carboxylase and acetyl-CoA carboxylase. Mammals cannot synthesize biotin, while in bacteria, fungi, and plants it is synthesized from pimelate thioester through different pathways. In E. coli and many organisms, pimelate thioester is derived from malonyl-ACP. The pathway starts with the methylation to malonyl-ACP methyl ester, followed by the fatty acid chain elongation cycle to form pimeloyl-ACP methyl ester, which is then demethylated to form pimeloyl-ACP. Pimeloyl-ACP is converted to biotin through the final four steps in the biotin bicyclic ring assembly, which are conserved among biotin-producing organisms. In B. subtilis, biotin is derived from pimeloyl-ACP formed by oxidative cleavage of long-chain acyl-ACPs. Some bacteria synthesize biotin from pimeloyl-CoA derived from pimelate. Biotin is covalently attached to biotin-dependent carboxylase by biotin protein ligase, also known as holocarboxylase synthase in mammals, to form an active holocarboxylase. After degradation of the biotinylated carboxylase into biocytin, it is further degraded by biotinidase to release free biotin, which is recycled in holocarboxylase synthesis. Biotin is catabolized by beta-oxidation of the valeric acid side chain or oxidation of sulfur in the heterocyclic ring.

[Modules complete in this genome]
  Biotin biosynthesis, pimeloyl-ACP/CoA => biotin (M00123)

[Related pathways]
  Fatty acid biosynthesis; Lysine degradation
